A KEGG organism pathway
Organism: Streptococcus pyogenes MGAS8232 (serotype M18) (Prokaryotes > Bacteria > Bacilli > Streptococcus)
Projected from a reference pathway through KEGG orthologs, so not all of it need apply to this organism.

Reactions:
* di-trans,poly-cis-Undecaprenyl diphosphate => di-trans,poly-cis-Undecaprenyl phosphate. di-trans,poly-cis-Undecaprenyl diphosphate + H2O <=> di-trans,poly-cis-Undecaprenyl phosphate + Orthophosphate (R05627, EC 3.6.1.27). Catalysed by undecaprenyl-diphosphatase: spyM18_0268; undecaprenyl-diphosphatase: spyM18_0428.
* D-Alanine + (DAG)1 (Glc)2 (GlcNAc)1 (Gro)2 (*)1 (P)2 => (Ala)1 (DAG)1 (Glc)2 (GlcNAc)1 (Gro)2 (*)1 (P)2. ATP + D-Alanine + G13185 <=> AMP + Diphosphate + G13186 (R12812, EC 6.1.1.13). Catalysed by D-alanine--poly(phosphoribitol) ligase subunit 1: dltA (spyM18_1324); membrane protein involved in D-alanine export: spyM18_1323; D-alanine transfer protein: spyM18_1321; D-alanine--poly(phosphoribitol) ligase subunit 2: spyM18_1322.
* D-Alanine + (DAG)1 (Gal)2 (Glc)1 (Gro)2 (*)1 (P)2 => (Ala)1 (DAG)1 (Gal)2 (Glc)1 (Gro)2 (*)1 (P)2. ATP + D-Alanine + G13192 <=> AMP + Diphosphate + G13193 (R12904, EC 6.1.1.13). Catalysed by D-alanine--poly(phosphoribitol) ligase subunit 1: dltA; membrane protein involved in D-alanine export: spyM18_1323; D-alanine transfer protein: spyM18_1321; D-alanine--poly(phosphoribitol) ligase subunit 2: spyM18_1322.
* UDP-N-acetyl-D-glucosamine + di-trans,poly-cis-Undecaprenyl phosphate => N-Acetyl-alpha-D-glucosaminyl-diphospho-ditrans,octacis-undecaprenol. UDP-N-acetyl-D-glucosamine + di-trans,poly-cis-Undecaprenyl phosphate <=> N-Acetyl-alpha-D-glucosaminyl-diphospho-ditrans,octacis-undecaprenol + UMP (R12859, EC 2.7.8.33). Catalysed by UDP-GlcNAc:undecaprenyl-phosphate/decaprenyl-phosphate GlcNAc-1-phosphate transferase: rgpG (spyM18_0270).
* D-Alanine + alpha-Glycosylated WTA => (Ala)1 (Glc)1 (GlcNAc)1 (Gro)2 (ManNAc)1 (*)1 (P)2 (PP-Und)1. ATP + D-Alanine + alpha-Glycosylated WTA <=> AMP + Diphosphate + G13180 (R12863, EC 6.1.1.13). Catalysed by D-alanine--poly(phosphoribitol) ligase subunit 1: dltA; membrane protein involved in D-alanine export: spyM18_1323; D-alanine transfer protein: spyM18_1321; D-alanine--poly(phosphoribitol) ligase subunit 2: spyM18_1322.
* D-Alanine + beta-Glycosylated WTA => (Ala)1 (Glc)1 (GlcNAc)1 (Gro)1 (ManNAc)1 (Rib-ol)2 (*)1 (P)3 (PP-Und)1. ATP + D-Alanine + beta-Glycosylated WTA <=> AMP + Diphosphate + G13171 (R12867, EC 6.1.1.13). Catalysed by D-alanine--poly(phosphoribitol) ligase subunit 1: dltA; membrane protein involved in D-alanine export: spyM18_1323; D-alanine transfer protein: spyM18_1321; D-alanine--poly(phosphoribitol) ligase subunit 2: spyM18_1322.
* D-Alanine + alpha-O-GlcNAcylated WTA => (Ala)1 (GlcNAc)2 (Gro)2 (ManNAc)1 (Rib-ol)1 (*)1 (P)3 (PP-Und)1. ATP + D-Alanine + alpha-O-GlcNAcylated WTA <=> AMP + Diphosphate + G13175 (R12871, EC 6.1.1.13). Catalysed by D-alanine--poly(phosphoribitol) ligase subunit 1: dltA; membrane protein involved in D-alanine export: spyM18_1323; D-alanine transfer protein: spyM18_1321; D-alanine--poly(phosphoribitol) ligase subunit 2: spyM18_1322.
* D-Alanine + beta-O-GlcNAcylated WTA => (Ala)1 (GlcNAc)2 (Gro)2 (ManNAc)1 (Rib-ol)1 (*)1 (P)3 (PP-Und)1. ATP + D-Alanine + beta-O-GlcNAcylated WTA <=> AMP + Diphosphate + G13177 (R12873, EC 6.1.1.13). Catalysed by D-alanine--poly(phosphoribitol) ligase subunit 1: dltA; membrane protein involved in D-alanine export: spyM18_1323; D-alanine transfer protein: spyM18_1321; D-alanine--poly(phosphoribitol) ligase subunit 2: spyM18_1322.
* D-Alanine + (GlcNAc)2 (Gro)2 (ManNAc)1 (Rib-ol)1 (*)1 (P)3 (PP-Und)1 => (Ala)1 (GlcNAc)2 (Gro)2 (ManNAc)1 (Rib-ol)1 (*)1 (P)3 (PP-Und)1. ATP + D-Alanine + G13178 <=> AMP + Diphosphate + G13179 (R12875, EC 6.1.1.13). Catalysed by D-alanine--poly(phosphoribitol) ligase subunit 1: dltA; membrane protein involved in D-alanine export: spyM18_1323; D-alanine transfer protein: spyM18_1321; D-alanine--poly(phosphoribitol) ligase subunit 2: spyM18_1322.
* Phosphatidylglycerol + Glc2-DAG => GroP-Glc2DAG. Phosphatidylglycerol + Glc2-DAG <=> 1,2-Diacyl-sn-glycerol + GroP-Glc2DAG (R12900, EC 2.7.8.20). Catalysed by lipoteichoic acid synthase: spyM18_0869.
* Phosphatidylglycerol + GroP-Glc2DAG => Polyglycerolphosphate lipoteichoic acid. n Phosphatidylglycerol + GroP-Glc2DAG <=> n 1,2-Diacyl-sn-glycerol + Polyglycerolphosphate lipoteichoic acid (R12901). Catalysed by lipoteichoic acid synthase: spyM18_0869.
* UDP-D-glucose + 1,2-Diacyl-sn-glycerol => alpha-Glc-DAG. UDP-D-glucose + 1,2-Diacyl-sn-glycerol <=> UDP + alpha-Glc-DAG (R12902, EC 2.4.1.337). Catalysed by 1,2-diacylglycerol 3-alpha-glucosyltransferase: spyM18_0575.
* Phosphatidylglycerol + GroP-Gal-Glc-DAG => Polyglycerolphosphate lipoteichoic acid. n Phosphatidylglycerol + GroP-Gal-Glc-DAG <=> n 1,2-Diacyl-sn-glycerol + Polyglycerolphosphate lipoteichoic acid (R12813). Catalysed by lipoteichoic acid synthase: spyM18_0869.

Other genes on the map:
* spyM18_1741: putative transcription regulator [K01005; EC 2.7.8.-]
* spyM18_1362: putative PBP 5 synthesis repressor [K01005; EC 2.7.8.-]

Name of this pathway: Teichoic acid biosynthesis - Streptococcus pyogenes MGAS8232 (serotype M18)
KEGG pathway spm00552
Class: Metabolism > Glycan biosynthesis and metabolism

Teichoic acids (TAs) are a class of cell surface glycopolymers found in the cell wall of Gram-positive bacteria. They are anionic polymers consisting of glycerol phosphate (GroP) or ribitol phosphate (RboP) repeat units linked by phosphodiester bonds. There are two types of teichoic acids: wall teichoic acid (WTA), which is attached to peptidoglycan by a disaccharide linkage unit, and lipoteichoic acid (LTA), which is attached to the plasma membrane by the Glc-DAG anchor. The repat units of both WTA and LTA may further be modified by glycosyl residues and/or D-alanine esters, generating structural variations.
